Cell Envelope Biosynthesis in Escherichia coli str. K-12 substr. MG1655
Subsystem of iAF1260 (opencobra/m_model_collection), a genome-scale metabolic model of Escherichia coli str. K-12 substr. MG1655. It holds 134 reactions and 53 genes.
The model file names no subsystems; reactions are grouped by the subsystem or pathway that their identifiers have in BiGG, VMH, KEGG or MetaCyc, so a group may be only a fragment of its pathway.

1. 3-oxoacyl-[acyl-carrier-protein] reductase (n-C4:0) (3OAR40), EC 1.1.1.100
   Acetoacetyl-ACP + Nicotinamide adenine dinucleotide phosphate - reduced + H+ ⇌ (3R)-3-Hydroxyacyl-[acyl-carrier protein] + Nicotinamide adenine dinucleotide phosphate  (cytosol)
   Genes: fabG [b1093]

2. 3-hydroxyacyl-[acyl-carrier-protein] dehydratase (n-C4:0) (3HAD40), EC 4.2.1.58
   (3R)-3-Hydroxyacyl-[acyl-carrier protein] → H2O + But-2-enoyl-[acyl-carrier protein]  (cytosol)
   Genes: fabA [b0954] or fabZ [b0180]

3. enoyl-[acyl-carrier-protein] reductase (NADH) (n-C4:0) (EAR40x), EC 2.3.1.-
   H+ + But-2-enoyl-[acyl-carrier protein] + Nicotinamide adenine dinucleotide - reduced → Butyryl-ACP (n-C4:0ACP) + Nicotinamide adenine dinucleotide  (cytosol)
   Genes: fabI [b1288]

4. 3-oxoacyl-[acyl-carrier-protein] synthase (n-C6:0) (3OAS60), EC 2.3.1.86
   Butyryl-ACP (n-C4:0ACP) + H+ + Malonyl-[acyl-carrier protein] → 3-Oxohexanoyl-[acyl-carrier protein] + acyl carrier protein + CO2  (cytosol)
   Genes: fabF [b1095] or fabB [b2323]

5. 3-oxoacyl-[acyl-carrier-protein] reductase (n-C6:0) (3OAR60), EC 1.1.1.100, 2.3.1.-, 2.3.1.85
   3-Oxohexanoyl-[acyl-carrier protein] + Nicotinamide adenine dinucleotide phosphate - reduced + H+ ⇌ Nicotinamide adenine dinucleotide phosphate + (R)-3-Hydroxyhexanoyl-[acyl-carrier protein]  (cytosol)
   Genes: fabG [b1093]

6. 3-hydroxyacyl-[acyl-carrier-protein] dehydratase (n-C6:0) (3HAD60), EC 2.3.1.-, 2.3.1.85, 2.3.1.86
   (R)-3-Hydroxyhexanoyl-[acyl-carrier protein] → H2O + trans-Hex-2-enoyl-[acyl-carrier protein]  (cytosol)
   Genes: fabA [b0954] or fabZ [b0180]

7. enoyl-[acyl-carrier-protein] reductase (NADH) (n-C6:0) (EAR60x), EC 2.3.1.-
   H+ + Nicotinamide adenine dinucleotide - reduced + trans-Hex-2-enoyl-[acyl-carrier protein] → Hexanoyl-ACP (n-C6:0ACP) + Nicotinamide adenine dinucleotide  (cytosol)
   Genes: fabI [b1288]

8. 3-oxoacyl-[acyl-carrier-protein] synthase (n-C8:0) (3OAS80), EC 2.3.1.86
   Hexanoyl-ACP (n-C6:0ACP) + H+ + Malonyl-[acyl-carrier protein] → acyl carrier protein + 3-Oxooctanoyl-[acyl-carrier protein] + CO2  (cytosol)
   Genes: fabB [b2323] or fabF [b1095]

9. 3-oxoacyl-[acyl-carrier-protein] reductase (n-C8:0) (3OAR80), EC 1.1.1.100, 2.3.1.-, 2.3.1.85
   3-Oxooctanoyl-[acyl-carrier protein] + H+ + Nicotinamide adenine dinucleotide phosphate - reduced ⇌ (R)-3-Hydroxyoctanoyl-[acyl-carrier protein] + Nicotinamide adenine dinucleotide phosphate  (cytosol)
   Genes: fabG [b1093]

10. 3-hydroxyacyl-[acyl-carrier-protein] dehydratase (n-C8:0) (3HAD80), EC 2.3.1.-, 2.3.1.85, 2.3.1.86
   (R)-3-Hydroxyoctanoyl-[acyl-carrier protein] → H2O + trans-Oct-2-enoyl-[acyl-carrier protein]  (cytosol)
   Genes: fabA [b0954] or fabZ [b0180]

11. enoyl-[acyl-carrier-protein] reductase (NADH) (n-C8:0) (EAR80x), EC 2.3.1.-
   trans-Oct-2-enoyl-[acyl-carrier protein] + H+ + Nicotinamide adenine dinucleotide - reduced → Nicotinamide adenine dinucleotide + Octanoyl-ACP (n-C8:0ACP)  (cytosol)
   Genes: fabI [b1288]

12. 3-oxoacyl-[acyl-carrier-protein] synthase (n-C10:0) (3OAS100), EC 2.3.1.86
   H+ + Octanoyl-ACP (n-C8:0ACP) + Malonyl-[acyl-carrier protein] → 3-Oxodecanoyl-[acyl-carrier protein] + acyl carrier protein + CO2  (cytosol)
   Genes: fabB [b2323] or fabF [b1095]

13. 3-oxoacyl-[acyl-carrier-protein] reductase (n-C10:0) (3OAR100), EC 1.1.1.100, 2.3.1.-, 2.3.1.85
   3-Oxodecanoyl-[acyl-carrier protein] + Nicotinamide adenine dinucleotide phosphate - reduced + H+ ⇌ (R)-3-Hydroxydecanoyl-[acyl-carrier protein] + Nicotinamide adenine dinucleotide phosphate  (cytosol)
   Genes: fabG [b1093]

14. 3-hydroxyacyl-[acyl-carrier-protein] dehydratase (n-C10:0) (3HAD100), EC 2.3.1.-, 2.3.1.85, 2.3.1.86
   (R)-3-Hydroxydecanoyl-[acyl-carrier protein] → H2O + trans-Dec-2-enoyl-[acyl-carrier protein]  (cytosol)
   Genes: fabA [b0954] or fabZ [b0180]

15. enoyl-[acyl-carrier-protein] reductase (NADH) (n-C10:0) (EAR100x), EC 2.3.1.-
   H+ + Nicotinamide adenine dinucleotide - reduced + trans-Dec-2-enoyl-[acyl-carrier protein] → Decanoyl-ACP (n-C10:0ACP) + Nicotinamide adenine dinucleotide  (cytosol)
   Genes: fabI [b1288]

16. 3-oxoacyl-[acyl-carrier-protein] synthase (n-C12:0) (3OAS120), EC 2.3.1.86
   Decanoyl-ACP (n-C10:0ACP) + H+ + Malonyl-[acyl-carrier protein] → acyl carrier protein + CO2 + 3-Oxododecanoyl-[acyl-carrier protein]  (cytosol)
   Genes: fabB [b2323] or fabF [b1095]

17. 3-oxoacyl-[acyl-carrier-protein] reductase (n-C12:0) (3OAR120), EC 1.1.1.100, 2.3.1.-, 2.3.1.85
   3-Oxododecanoyl-[acyl-carrier protein] + Nicotinamide adenine dinucleotide phosphate - reduced + H+ ⇌ (R)-3-Hydroxydodecanoyl-[acyl-carrier protein] + Nicotinamide adenine dinucleotide phosphate  (cytosol)
   Genes: fabG [b1093]

18. 3-hydroxyacyl-[acyl-carrier-protein] dehydratase (n-C12:0) (3HAD120), EC 2.3.1.-, 2.3.1.85, 2.3.1.86
   (R)-3-Hydroxydodecanoyl-[acyl-carrier protein] → H2O + trans-Dodec-2-enoyl-[acyl-carrier protein]  (cytosol)
   Genes: fabA [b0954] or fabZ [b0180]

19. enoyl-[acyl-carrier-protein] reductase (NADH) (n-C12:0) (EAR120x), EC 2.3.1.-
   trans-Dodec-2-enoyl-[acyl-carrier protein] + H+ + Nicotinamide adenine dinucleotide - reduced → Nicotinamide adenine dinucleotide + Dodecanoyl-ACP (n-C12:0ACP)  (cytosol)
   Genes: fabI [b1288]

20. 3-oxoacyl-[acyl-carrier-protein] synthase (n-C14:0) (3OAS140), EC 2.3.1.86
   H+ + Dodecanoyl-ACP (n-C12:0ACP) + Malonyl-[acyl-carrier protein] → 3-Oxotetradecanoyl-[acyl-carrier protein] + acyl carrier protein + CO2  (cytosol)
   Genes: fabB [b2323] or fabF [b1095]

21. 3-oxoacyl-[acyl-carrier-protein] reductase (n-C14:0) (3OAR140), EC 1.1.1.100, 2.3.1.-, 2.3.1.85
   3-Oxotetradecanoyl-[acyl-carrier protein] + Nicotinamide adenine dinucleotide phosphate - reduced + H+ ⇌ (R)-3-Hydroxytetradecanoyl-[acyl-carrier protein] + Nicotinamide adenine dinucleotide phosphate  (cytosol)
   Genes: fabG [b1093]

22. 3-hydroxyacyl-[acyl-carrier-protein] dehydratase (n-C14:0) (3HAD140), EC 2.3.1.-, 2.3.1.85, 2.3.1.86
   (R)-3-Hydroxytetradecanoyl-[acyl-carrier protein] → H2O + trans-Tetradec-2-enoyl-[acyl-carrier protein]  (cytosol)
   Genes: fabA [b0954] or fabZ [b0180]

23. enoyl-[acyl-carrier-protein] reductase (NADH) (n-C14:0) (EAR140x), EC 2.3.1.-
   trans-Tetradec-2-enoyl-[acyl-carrier protein] + H+ + Nicotinamide adenine dinucleotide - reduced → Myristoyl-ACP (n-C14:0ACP) + Nicotinamide adenine dinucleotide  (cytosol)
   Genes: fabI [b1288]

24. 3-oxoacyl-[acyl-carrier-protein] synthase (n-C16:0) (3OAS160), EC 2.3.1.86
   H+ + Myristoyl-ACP (n-C14:0ACP) + Malonyl-[acyl-carrier protein] → acyl carrier protein + 3-Oxohexadecanoyl-[acyl-carrier protein] + CO2  (cytosol)
   Genes: fabB [b2323] or fabF [b1095]

25. 3-oxoacyl-[acyl-carrier-protein] reductase (n-C16:0) (3OAR160), EC 1.1.1.100, 2.3.1.-, 2.3.1.85
   3-Oxohexadecanoyl-[acyl-carrier protein] + Nicotinamide adenine dinucleotide phosphate - reduced + H+ ⇌ R-3-hydroxypalmitoyl-[acyl-carrier protein] + Nicotinamide adenine dinucleotide phosphate  (cytosol)
   Genes: fabG [b1093]

26. 3-hydroxyacyl-[acyl-carrier-protein] dehydratase (n-C16:0) (3HAD160), EC 2.3.1.-, 2.3.1.85, 2.3.1.86
   R-3-hydroxypalmitoyl-[acyl-carrier protein] → H2O + trans-Hexadec-2-enoyl-[acyl-carrier protein]  (cytosol)
   Genes: fabA [b0954] or fabZ [b0180]

27. enoyl-[acyl-carrier-protein] reductase (NADH) (n-C16:0) (EAR160x), EC 1.3.1.9
   H+ + Nicotinamide adenine dinucleotide - reduced + trans-Hexadec-2-enoyl-[acyl-carrier protein] → Nicotinamide adenine dinucleotide + Palmitoyl-ACP (n-C16:0ACP)  (cytosol)
   Genes: fabI [b1288]

28. 3-oxoacyl-[acyl-carrier-protein] synthase (n-C18:0) (3OAS180), EC 2.3.1.41
   H+ + Palmitoyl-ACP (n-C16:0ACP) + Malonyl-[acyl-carrier protein] → acyl carrier protein + CO2 + 3-Oxooctadecanoyl-[acyl-carrier protein]  (cytosol)
   Genes: fabF [b1095] or fabB [b2323]

29. 3-oxoacyl-[acyl-carrier-protein] reductase (n-C18:0) (3OAR180), EC 1.1.1.100
   Nicotinamide adenine dinucleotide phosphate - reduced + H+ + 3-Oxooctadecanoyl-[acyl-carrier protein] ⇌ Nicotinamide adenine dinucleotide phosphate + (R)-3-Hydroxyoctadecanoyl-[acyl-carrier protein]  (cytosol)
   Genes: fabG [b1093]

30. 3-hydroxyacyl-[acyl-carrier-protein] dehydratase (n-C18:0) (3HAD180), EC 2.3.1.-, 4.2.1.-, 4.2.1.61
   (R)-3-Hydroxyoctadecanoyl-[acyl-carrier protein] → H2O + trans-octadec-2-enoyl-[acyl-carrier protein]  (cytosol)
   Genes: fabA [b0954] or fabZ [b0180]

31. enoyl-[acyl-carrier-protein] reductase (NADH) (n-C18:0) (EAR180x), EC 1.3.1.9
   H+ + trans-octadec-2-enoyl-[acyl-carrier protein] + Nicotinamide adenine dinucleotide - reduced → Octadecanoyl-ACP (n-C18:0ACP) + Nicotinamide adenine dinucleotide  (cytosol)
   Genes: fabI [b1288]

32. enoyl-[acyl-carrier-protein] reductase (NADPH) (n-C18:0) (EAR180y), EC 1.3.1.10
   H+ + Nicotinamide adenine dinucleotide phosphate - reduced + trans-octadec-2-enoyl-[acyl-carrier protein] → Octadecanoyl-ACP (n-C18:0ACP) + Nicotinamide adenine dinucleotide phosphate  (cytosol)
   Genes: fabI [b1288]

33. acyl-[acyl-carrier-protein] synthetase (n-C14:0) (AACPS1), EC 6.2.1.20
   acyl carrier protein + tetradecanoate (n-C14:0) + ATP → Diphosphate + Myristoyl-ACP (n-C14:0ACP) + AMP  (cytosol)
   Genes: acpP [b1094] and aas [b2836]

34. fatty-acyl-ACP hydrolase (FA140ACPHi), EC 3.1.2.14
   H2O + Myristoyl-ACP (n-C14:0ACP) → acyl carrier protein + tetradecanoate (n-C14:0) + H+  (cytosol)
   Genes: acpH [b0404]

35. acyl-[acyl-carrier-protein] synthetase  (n-C14:1) (AACPS2), EC 6.2.1.20
   acyl carrier protein + ATP + tetradecenoate (n-C14:1) → Diphosphate + cis-tetradec-7-enoyl-[acyl-carrier protein] (n-C14:1) + AMP  (cytosol)
   Genes: acpP [b1094] and aas [b2836]

36. 3-oxoacyl-[acyl-carrier-protein] synthase (n-C16:1) (3OAS161), EC 2.3.1.41
   H+ + cis-tetradec-7-enoyl-[acyl-carrier protein] (n-C14:1) + Malonyl-[acyl-carrier protein] → acyl carrier protein + 3-oxo-cis-palm-9-eoyl-[acyl-carrier protein] + CO2  (cytosol)
   Genes: fabB [b2323]

37. 3-oxoacyl-[acyl-carrier-protein] reductase (n-C16:1) (3OAR161), EC 1.1.1.100
   Nicotinamide adenine dinucleotide phosphate - reduced + H+ + 3-oxo-cis-palm-9-eoyl-[acyl-carrier protein] → (R)-3-hydroxy-cis-palm-9-eoyl-[acyl-carrier protein] + Nicotinamide adenine dinucleotide phosphate  (cytosol)
   Genes: fabG [b1093]

38. 3-hydroxyacyl-[acyl-carrier-protein] dehydratase (n-C16:1) (3HAD161), EC 4.2.1.61
   (R)-3-hydroxy-cis-palm-9-eoyl-[acyl-carrier protein] → H2O + trans-3-cis-9-palmitoleoyl-[acyl-carrier protein]  (cytosol)
   Genes: fabZ [b0180] or fabA [b0954]

39. enoyl-[acyl-carrier-protein] reductase (NADH) (n-C16:1) (EAR161x), EC 1.3.1.9
   trans-3-cis-9-palmitoleoyl-[acyl-carrier protein] + H+ + Nicotinamide adenine dinucleotide - reduced → Nicotinamide adenine dinucleotide + cis-hexadec-9-enoyl-[acyl-carrier protein] (n-C16:1)  (cytosol)
   Genes: fabI [b1288]

40. 3-oxoacyl-[acyl-carrier-protein] synthase (n-C18:1) (3OAS181), EC 2.3.1.179
   H+ + Malonyl-[acyl-carrier protein] + cis-hexadec-9-enoyl-[acyl-carrier protein] (n-C16:1) → acyl carrier protein + 3-oxo-cis-vacc-11-enoyl-[acyl-carrier protein] + CO2  (cytosol)
   Genes: fabF [b1095]

41. 3-oxoacyl-[acyl-carrier-protein] reductase (n-C18:1) (3OAR181), EC 1.1.1.100
   Nicotinamide adenine dinucleotide phosphate - reduced + H+ + 3-oxo-cis-vacc-11-enoyl-[acyl-carrier protein] → Nicotinamide adenine dinucleotide phosphate + (R)-3-hydroxy-cis-vacc-11-enoyl-[acyl-carrier protein]  (cytosol)
   Genes: fabG [b1093]

42. 3-hydroxyacyl-[acyl-carrier-protein] dehydratase (n-C18:1) (3HAD181), EC 4.2.1.61
   (R)-3-hydroxy-cis-vacc-11-enoyl-[acyl-carrier protein] → H2O + trans-3-cis-11-vacceoyl-[acyl-carrier protein]  (cytosol)
   Genes: fabA [b0954] or fabZ [b0180]

43. enoyl-[acyl-carrier-protein] reductase (NADH) (n-C18:1) (EAR181x), EC 1.3.1.9
   H+ + Nicotinamide adenine dinucleotide - reduced + trans-3-cis-11-vacceoyl-[acyl-carrier protein] → cis-octadec-11-enoyl-[acyl-carrier protein] (n-C18:1) + Nicotinamide adenine dinucleotide  (cytosol)
   Genes: fabI [b1288]

44. enoyl-[acyl-carrier-protein] reductase (NADPH) (n-C18:1) (EAR181y), EC 1.3.1.10
   Nicotinamide adenine dinucleotide phosphate - reduced + H+ + trans-3-cis-11-vacceoyl-[acyl-carrier protein] → cis-octadec-11-enoyl-[acyl-carrier protein] (n-C18:1) + Nicotinamide adenine dinucleotide phosphate  (cytosol)
   Genes: fabI [b1288]

45. acyl-[acyl-carrier-protein] synthetase  (n-C16:0) (AACPS3), EC 6.2.1.20
   acyl carrier protein + Hexadecanoate (n-C16:0) + ATP → Diphosphate + Palmitoyl-ACP (n-C16:0ACP) + AMP  (cytosol)
   Genes: acpP [b1094] and aas [b2836]

46. fatty-acyl-ACP hydrolase (FA160ACPHi), EC 3.1.2.14
   H2O + Palmitoyl-ACP (n-C16:0ACP) → acyl carrier protein + Hexadecanoate (n-C16:0) + H+  (cytosol)
   Genes: acpH [b0404]

47. acyl-[acyl-carrier-protein] synthetase  (n-C16:1) (AACPS4)
   acyl carrier protein + ATP + Hexadecenoate (n-C16:1) → Diphosphate + cis-hexadec-9-enoyl-[acyl-carrier protein] (n-C16:1) + AMP  (cytosol)
   Genes: acpP [b1094] and aas [b2836]

48. fatty-acyl-ACP hydrolase (FA161ACPHi), EC 3.1.2.14
   H2O + cis-hexadec-9-enoyl-[acyl-carrier protein] (n-C16:1) → acyl carrier protein + H+ + Hexadecenoate (n-C16:1)  (cytosol)
   Genes: acpH [b0404]

49. acyl-[acyl-carrier-protein] synthetase  (n-C18:1) (AACPS5)
   acyl carrier protein + octadecenoate (n-C18:1) + ATP → Diphosphate + cis-octadec-11-enoyl-[acyl-carrier protein] (n-C18:1) + AMP  (cytosol)
   Genes: acpP [b1094] and aas [b2836]

50. acyl-[acyl-carrier-protein] synthetase  (n-C18:0) (AACPS6), EC 6.2.1.20
   acyl carrier protein + ATP + octadecanoate (n-C18:0) → Diphosphate + Octadecanoyl-ACP (n-C18:0ACP) + AMP  (cytosol)
   Genes: acpP [b1094] and aas [b2836]

51. acyl-[acyl-carrier-protein] synthetase  (n-C12:0) (AACPS7), EC 6.2.1.
   acyl carrier protein + ATP + Dodecanoate (n-C12:0) → Diphosphate + Dodecanoyl-ACP (n-C12:0ACP) + AMP  (cytosol)
   Genes: acpP [b1094] and aas [b2836]

52. fatty-acyl-ACP hydrolase (FA120ACPHi), EC 3.1.2.21
   H2O + Dodecanoyl-ACP (n-C12:0ACP) → acyl carrier protein + H+ + Dodecanoate (n-C12:0)  (cytosol)
   Genes: acpH [b0404]

53. acyl-[acyl-carrier-protein] synthetase  (n-C10:0) (AACPS8), EC 6.2.1.20
   acyl carrier protein + ATP + Decanoate (n-C10:0) → Diphosphate + Decanoyl-ACP (n-C10:0ACP) + AMP  (cytosol)
   Genes: acpP [b1094] and aas [b2836]

54. fatty-acyl-ACP hydrolase (FA100ACPHi), EC 3.1.2.21
   H2O + Decanoyl-ACP (n-C10:0ACP) → acyl carrier protein + H+ + Decanoate (n-C10:0)  (cytosol)
   Genes: acpH [b0404]

55. acyl-[acyl-carrier-protein] synthetase  (n-C8:0) (AACPS9), EC 6.2.1.
   acyl carrier protein + ATP + octanoate (n-C8:0) → Diphosphate + Octanoyl-ACP (n-C8:0ACP) + AMP  (cytosol)
   Genes: acpP [b1094] and aas [b2836]

56. fatty-acyl-ACP hydrolase (FA80ACPHi), EC 3.1.2.21
   H2O + Octanoyl-ACP (n-C8:0ACP) → acyl carrier protein + H+ + octanoate (n-C8:0)  (cytosol)
   Genes: acpH [b0404]

57. enoyl-[acyl-carrier-protein] reductase (NADPH) (n-C16:1) (EAR161y), EC 1.3.1.10
   trans-3-cis-9-palmitoleoyl-[acyl-carrier protein] + H+ + Nicotinamide adenine dinucleotide phosphate - reduced → Nicotinamide adenine dinucleotide phosphate + cis-hexadec-9-enoyl-[acyl-carrier protein] (n-C16:1)  (cytosol)
   Genes: fabI [b1288]

58. fatty-acyl-ACP hydrolase (FA141ACPHi), EC 3.1.2.14
   H2O + cis-tetradec-7-enoyl-[acyl-carrier protein] (n-C14:1) → acyl carrier protein + H+ + tetradecenoate (n-C14:1)  (cytosol)
   Genes: acpH [b0404]

59. enoyl-[acyl-carrier-protein] reductase (NADPH) (n-C16:0) (EAR160y), EC 1.3.1.10
   Nicotinamide adenine dinucleotide phosphate - reduced + H+ + trans-Hexadec-2-enoyl-[acyl-carrier protein] → Palmitoyl-ACP (n-C16:0ACP) + Nicotinamide adenine dinucleotide phosphate  (cytosol)
   Genes: fabI [b1288]

60. enoyl-[acyl-carrier-protein] reductase (NADPH) (n-C14:0) (EAR140y), EC 2.3.1.86
   Nicotinamide adenine dinucleotide phosphate - reduced + H+ + trans-Tetradec-2-enoyl-[acyl-carrier protein] → Myristoyl-ACP (n-C14:0ACP) + Nicotinamide adenine dinucleotide phosphate  (cytosol)
   Genes: fabI [b1288]

61. enoyl-[acyl-carrier-protein] reductase (NADPH) (n-C12:0) (EAR120y), EC 2.3.1.86
   trans-Dodec-2-enoyl-[acyl-carrier protein] + Nicotinamide adenine dinucleotide phosphate - reduced + H+ → Nicotinamide adenine dinucleotide phosphate + Dodecanoyl-ACP (n-C12:0ACP)  (cytosol)
   Genes: fabI [b1288]

62. enoyl-[acyl-carrier-protein] reductase (NADPH) (n-C10:0) (EAR100y), EC 2.3.1.86
   Nicotinamide adenine dinucleotide phosphate - reduced + H+ + trans-Dec-2-enoyl-[acyl-carrier protein] → Decanoyl-ACP (n-C10:0ACP) + Nicotinamide adenine dinucleotide phosphate  (cytosol)
   Genes: fabI [b1288]

63. trans-2-decenoyl-ACP isomerase (T2DECAI)
   trans-Dec-2-enoyl-[acyl-carrier protein] ⇌ cis-dec-3-enoyl-[acyl-carrier protein] (n-C10:1)  (cytosol)
   Genes: fabA [b0954]

64. 3-oxoacyl-[acyl-carrier-protein] synthase (n-C12:1) (3OAS121), EC 2.3.1.41
   cis-dec-3-enoyl-[acyl-carrier protein] (n-C10:1) + H+ + Malonyl-[acyl-carrier protein] → acyl carrier protein + 3-oxo-cis-dodec-5-enoyl-[acyl-carrier protein] + CO2  (cytosol)
   Genes: fabB [b2323]

65. 3-oxoacyl-[acyl-carrier-protein] reductase (n-C12:1) (3OAR121), EC 1.1.1.100
   Nicotinamide adenine dinucleotide phosphate - reduced + H+ + 3-oxo-cis-dodec-5-enoyl-[acyl-carrier protein] → (R)-3-hydroxy-cis-dodec-5-enoyl-[acyl-carrier protein] + Nicotinamide adenine dinucleotide phosphate  (cytosol)
   Genes: fabG [b1093]

66. 3-hydroxyacyl-[acyl-carrier-protein] dehydratase (n-C12:1) (3HAD121), EC 4.2.1.61
   (R)-3-hydroxy-cis-dodec-5-enoyl-[acyl-carrier protein] → H2O + trans-3-cis-5-dodecenoyl-[acyl-carrier protein]  (cytosol)
   Genes: fabZ [b0180] or fabA [b0954]

67. enoyl-[acyl-carrier-protein] reductase (NADH) (n-C12:1) (EAR121x), EC 1.3.1.9
   trans-3-cis-5-dodecenoyl-[acyl-carrier protein] + H+ + Nicotinamide adenine dinucleotide - reduced → Nicotinamide adenine dinucleotide + cis-dodec-5-enoyl-[acyl-carrier protein] (n-C12:1)  (cytosol)
   Genes: fabI [b1288]

68. 3-oxoacyl-[acyl-carrier-protein] synthase (n-C14:1) (3OAS141), EC 2.3.1.41
   H+ + Malonyl-[acyl-carrier protein] + cis-dodec-5-enoyl-[acyl-carrier protein] (n-C12:1) → acyl carrier protein + 3-oxo-cis-myristol-7-eoyl-[acyl-carrier protein] + CO2  (cytosol)
   Genes: fabB [b2323]

69. 3-oxoacyl-[acyl-carrier-protein] reductase (n-C14:1) (3OAR141), EC 1.1.1.100
   Nicotinamide adenine dinucleotide phosphate - reduced + H+ + 3-oxo-cis-myristol-7-eoyl-[acyl-carrier protein] → Nicotinamide adenine dinucleotide phosphate + (R)-3-hydroxy-cis-myristol-7-eoyl-[acyl-carrier protein]  (cytosol)
   Genes: fabG [b1093]

70. 3-hydroxyacyl-[acyl-carrier-protein] dehydratase (n-C14:1) (3HAD141), EC 4.2.1.61
   (R)-3-hydroxy-cis-myristol-7-eoyl-[acyl-carrier protein] → H2O + trans-3-cis-7-myristoleoyl-[acyl-carrier protein]  (cytosol)
   Genes: fabA [b0954] or fabZ [b0180]

71. enoyl-[acyl-carrier-protein] reductase (NADH) (n-C14:1) (EAR141x), EC 1.3.1.9
   trans-3-cis-7-myristoleoyl-[acyl-carrier protein] + H+ + Nicotinamide adenine dinucleotide - reduced → cis-tetradec-7-enoyl-[acyl-carrier protein] (n-C14:1) + Nicotinamide adenine dinucleotide  (cytosol)
   Genes: fabI [b1288]

72. enoyl-[acyl-carrier-protein] reductase (NADPH) (n-C14:1) (EAR141y), EC 1.3.1.10
   trans-3-cis-7-myristoleoyl-[acyl-carrier protein] + Nicotinamide adenine dinucleotide phosphate - reduced + H+ → cis-tetradec-7-enoyl-[acyl-carrier protein] (n-C14:1) + Nicotinamide adenine dinucleotide phosphate  (cytosol)
   Genes: fabI [b1288]

73. enoyl-[acyl-carrier-protein] reductase (NADPH) (n-C12:1) (EAR121y), EC 1.3.1.10
   trans-3-cis-5-dodecenoyl-[acyl-carrier protein] + H+ + Nicotinamide adenine dinucleotide phosphate - reduced → Nicotinamide adenine dinucleotide phosphate + cis-dodec-5-enoyl-[acyl-carrier protein] (n-C12:1)  (cytosol)
   Genes: fabI [b1288]

74. enoyl-[acyl-carrier-protein] reductase (NADPH) (n-C8:0) (EAR80y), EC 2.3.1.86
   trans-Oct-2-enoyl-[acyl-carrier protein] + Nicotinamide adenine dinucleotide phosphate - reduced + H+ → Nicotinamide adenine dinucleotide phosphate + Octanoyl-ACP (n-C8:0ACP)  (cytosol)
   Genes: fabI [b1288]

75. enoyl-[acyl-carrier-protein] reductase (NADPH) (n-C6:0) (EAR60y), EC 2.3.1.86
   Nicotinamide adenine dinucleotide phosphate - reduced + H+ + trans-Hex-2-enoyl-[acyl-carrier protein] → Hexanoyl-ACP (n-C6:0ACP) + Nicotinamide adenine dinucleotide phosphate  (cytosol)
   Genes: fabI [b1288]

76. enoyl-[acyl-carrier-protein] reductase (NADPH) (n-C4:0) (EAR40y), EC 2.3.1.86
   Nicotinamide adenine dinucleotide phosphate - reduced + H+ + But-2-enoyl-[acyl-carrier protein] → Butyryl-ACP (n-C4:0ACP) + Nicotinamide adenine dinucleotide phosphate  (cytosol)
   Genes: fabI [b1288]

77. D-alanine-D-alanine ligase (reversible) (ALAALAr), EC 6.3.2.4
   2 D-Alanine + ATP ⇌ D-Alanyl-D-alanine + Phosphate + H+ + ADP  (cytosol)
   Genes: ddlA [b0381] or ddlB [b0092]

78. UDP-N-acetylmuramoyl-L-alanyl-D-glutamyl-meso-2,6-diaminopimeloyl-D-alanyl-D-alanine synthetase (UGMDDS), EC 6.3.2.10
   D-Alanyl-D-alanine + ATP + UDP-N-acetylmuramoyl-L-alanyl-D-gamma-glutamyl-meso-2,6-diaminopimelate → Phosphate + H+ + ADP + UDP-N-acetylmuramoyl-L-alanyl-D-glutamyl-meso-2,6-diaminopimeloyl-D-alanyl-D-alanine  (cytosol)
   Genes: murF [b0086]

79. phospho-N-acetylmuramoyl-pentapeptide-transferase (meso-2,6-diaminopimelate) (PAPPT3), EC 2.7.8.13
   Undecaprenyl phosphate + UDP-N-acetylmuramoyl-L-alanyl-D-glutamyl-meso-2,6-diaminopimeloyl-D-alanyl-D-alanine → UMP + Undecaprenyl-diphospho-N-acetylmuramoyl-L-alanyl-D-glutamyl-meso-2,6-diaminopimeloyl-D-alanyl-D-alanine  (cytosol)
   Genes: mraY [b0087]

80. UDP-N-acetylglucosamine-N-acetylmuramyl-(pentapeptide)pyrophosphoryl-undecaprenol N-acetylglucosamine transferase (UAGPT3), EC 2.4.1.227
   UDP-N-acetyl-D-glucosamine + Undecaprenyl-diphospho-N-acetylmuramoyl-L-alanyl-D-glutamyl-meso-2,6-diaminopimeloyl-D-alanyl-D-alanine → UDP + H+ + Undecaprenyl-diphospho-N-acetylmuramoyl-(N-acetylglucosamine)-L-ala-D-glu-meso-2,6-diaminopimeloyl-D-ala-D-ala  (cytosol)
   Genes: murG [b0090]

81. Ethanolamine ammonia-lyase (ETHAAL), EC 4.3.1.7
   Ethanolamine → Acetaldehyde + Ammonium  (cytosol)
   Genes: eutB [b2441] and eutC [b2440]

82. fatty-acid-CoA ligase (decanoate transport via vectoral Co-A coupling) (FACOAL100t2pp)
   H+ [periplasm] + ATP [cytosol] + Decanoate (n-C10:0) [periplasm] + Coenzyme A [cytosol] → Diphosphate [cytosol] + H+ [cytosol] + Decanoyl-CoA (n-C10:0CoA) [cytosol] + AMP [cytosol]
   Genes: fadD [b1805] or fadK [b1701]

83. fatty-acid-CoA thioesterase (decanoate) (FACOAE100), EC 3.1.2.2
   H2O + Decanoyl-CoA (n-C10:0CoA) → H+ + Decanoate (n-C10:0) + Coenzyme A  (cytosol)
   Genes: tesB [b0452]

84. fatty-acid-CoA ligase (dodecanoate transport via vectoral Co-A coupling) (FACOAL120t2pp)
   H+ [periplasm] + ATP [cytosol] + Dodecanoate (n-C12:0) [periplasm] + Coenzyme A [cytosol] → Diphosphate [cytosol] + Dodecanoyl-CoA (n-C12:0CoA) [cytosol] + H+ [cytosol] + AMP [cytosol]
   Genes: fadK [b1701] or fadD [b1805]

85. fatty-acid-CoA thioesterase (dodecanoate) (FACOAE120), EC 3.1.2.2
   H2O + Dodecanoyl-CoA (n-C12:0CoA) → H+ + Dodecanoate (n-C12:0) + Coenzyme A  (cytosol)
   Genes: tesB [b0452]

86. fatty-acid-CoA ligase (tetradecanoate transport via vectoral Co-A coupling) (FACOAL140t2pp)
   H+ [periplasm] + tetradecanoate (n-C14:0) [periplasm] + ATP [cytosol] + Coenzyme A [cytosol] → Diphosphate [cytosol] + Tetradecanoyl-CoA (n-C14:0CoA) [cytosol] + H+ [cytosol] + AMP [cytosol]
   Genes: fadK [b1701] or fadD [b1805]

87. fatty-acid-CoA thioesterase (tetradecanoate) (FACOAE140), EC 3.1.2.2
   Tetradecanoyl-CoA (n-C14:0CoA) + H2O → H+ + tetradecanoate (n-C14:0) + Coenzyme A  (cytosol)
   Genes: tesB [b0452]

88. fatty-acid-CoA ligase (tetradecenoate transport via vectoral Co-A coupling) (FACOAL141t2pp)
   H+ [periplasm] + ATP [cytosol] + tetradecenoate (n-C14:1) [periplasm] + Coenzyme A [cytosol] → Diphosphate [cytosol] + H+ [cytosol] + Tetradecenoyl-CoA (n-C14:1CoA) [cytosol] + AMP [cytosol]
   Genes: fadD [b1805] or fadK [b1701]

89. fatty-acid-CoA thioesterase (tetradecenoate) (FACOAE141)
   H2O + Tetradecenoyl-CoA (n-C14:1CoA) → H+ + tetradecenoate (n-C14:1) + Coenzyme A  (cytosol)
   Genes: tesB [b0452]

90. fatty-acid-CoA ligase (hexadecanoate transport via vectoral Co-A coupling) (FACOAL160t2pp)
   H+ [periplasm] + Hexadecanoate (n-C16:0) [periplasm] + ATP [cytosol] + Coenzyme A [cytosol] → Diphosphate [cytosol] + Palmitoyl-CoA (n-C16:0CoA) [cytosol] + H+ [cytosol] + AMP [cytosol]
   Genes: fadK [b1701] or fadD [b1805]

91. fatty-acid-CoA thioesterase (hexadecanoate) (FACOAE160), EC 3.1.2.2, 3.1.2.22
   H2O + Palmitoyl-CoA (n-C16:0CoA) → Hexadecanoate (n-C16:0) + H+ + Coenzyme A  (cytosol)
   Genes: tesB [b0452]

92. fatty-acid-CoA ligase (hexadecenoate transport via vectoral Co-A coupling) (FACOAL161t2pp)
   H+ [periplasm] + ATP [cytosol] + Hexadecenoate (n-C16:1) [periplasm] + Coenzyme A [cytosol] → Diphosphate [cytosol] + H+ [cytosol] + Hexadecenoyl-CoA (n-C16:1CoA) [cytosol] + AMP [cytosol]
   Genes: fadD [b1805] or fadK [b1701]

93. fatty-acid-CoA thioesterase (hexadecenoate) (FACOAE161)
   H2O + Hexadecenoyl-CoA (n-C16:1CoA) → H+ + Hexadecenoate (n-C16:1) + Coenzyme A  (cytosol)
   Genes: tesB [b0452]

94. fatty-acid-CoA ligase (octadecanoate transport via vectoral Co-A coupling) (FACOAL180t2pp)
   H+ [periplasm] + octadecanoate (n-C18:0) [periplasm] + ATP [cytosol] + Coenzyme A [cytosol] → Diphosphate [cytosol] + H+ [cytosol] + Stearoyl-CoA (n-C18:0CoA) [cytosol] + AMP [cytosol]
   Genes: fadK [b1701] or fadD [b1805]

95. fatty-acid-CoA thioesterase (octadecanoate) (FACOAE180), EC 3.1.2.2
   H2O + Stearoyl-CoA (n-C18:0CoA) → octadecanoate (n-C18:0) + H+ + Coenzyme A  (cytosol)
   Genes: tesB [b0452]

96. fatty-acid-CoA ligase (octadecenoate transport via vectoral Co-A coupling) (FACOAL181t2pp)
   H+ [periplasm] + octadecenoate (n-C18:1) [periplasm] + ATP [cytosol] + Coenzyme A [cytosol] → Diphosphate [cytosol] + Octadecenoyl-CoA (n-C18:1CoA) [cytosol] + H+ [cytosol] + AMP [cytosol]
   Genes: fadD [b1805] or fadK [b1701]

97. fatty-acid-CoA thioesterase (octadecenoate) (FACOAE181)
   H2O + Octadecenoyl-CoA (n-C18:1CoA) → H+ + octadecenoate (n-C18:1) + Coenzyme A  (cytosol)
   Genes: tesB [b0452]

98. fatty-acid-CoA ligase (hexanoate transport via vectoral Co-A coupling) (FACOAL60t2pp)
   H+ [periplasm] + Hexanoate (n-C6:0) [periplasm] + ATP [cytosol] + Coenzyme A [cytosol] → Hexanoyl-CoA (n-C6:0CoA) [cytosol] + Diphosphate [cytosol] + H+ [cytosol] + AMP [cytosol]
   Genes: fadD [b1805] or fadK [b1701]

99. fatty-acid-CoA thioesterase (hexanoate) (FACOAE60)
   Hexanoyl-CoA (n-C6:0CoA) + H2O → Hexanoate (n-C6:0) + H+ + Coenzyme A  (cytosol)
   Genes: tesB [b0452]

100. fatty-acid-CoA ligase (octanoate transport via vectoral Co-A coupling) (FACOAL80t2pp)
   H+ [periplasm] + octanoate (n-C8:0) [periplasm] + ATP [cytosol] + Coenzyme A [cytosol] → Diphosphate [cytosol] + Octanoyl-CoA (n-C8:0CoA) [cytosol] + H+ [cytosol] + AMP [cytosol]
   Genes: fadD [b1805] or fadK [b1701]

101. fatty-acid-CoA thioesterase (octanoate) (FACOAE80)
   H2O + Octanoyl-CoA (n-C8:0CoA) → octanoate (n-C8:0) + H+ + Coenzyme A  (cytosol)
   Genes: tesB [b0452]

102. glucosamine-1-phosphate N-acetyltransferase (G1PACT), EC 2.3.1.157, 2.3.1.4
   Acetyl-CoA + D-Glucosamine 1-phosphate → H+ + Coenzyme A + N-Acetyl-D-glucosamine 1-phosphate  (cytosol)
   Genes: glmU [b3730]

103. UDP-N-acetylglucosamine diphosphorylase (UAGDP), EC 2.7.7.23
   UTP + H+ + N-Acetyl-D-glucosamine 1-phosphate → Diphosphate + UDP-N-acetyl-D-glucosamine  (cytosol)
   Genes: glmU [b3730]

104. UDP-N-acetylglucosamine:undecaprenylphosphate N-acetylglucosamine -1-phosphate transferase (ACGAMT)
   Undecaprenyl phosphate + UDP-N-acetyl-D-glucosamine → Undecaprenyl diphospho N-acetyl-glucosamine + UMP  (cytosol)
   Genes: wecA [b3784]

105. UDP-N-acetyl-D-mannosaminuronic acid transferase (ACMAMUT), EC 2.4.1.180
   Undecaprenyl diphospho N-acetyl-glucosamine + UDP-N-acetyl-D-mannosaminouronate → UDP + Undecaprenyl-diphospho-N-acetylglucosamine-N-acetylmannosaminuronate + H+  (cytosol)
   Genes: rffM [b3794]

106. dTDP-N-4-acetamido-4,6-dideoxy-D-galactose transferase (AADDGT), EC 2.4.1.325
   dTDP-4-acetamido-4,6-dideoxy-D-galactose + Undecaprenyl-diphospho-N-acetylglucosamine-N-acetylmannosaminuronate → dTDP + H+ + Undecaprenyl-diphospho N-acetylglucosamine-N-acetylmannosaminuronate-N-acetamido-4,6-dideoxy-D-galactose  (cytosol)
   Genes: wecF [b4481]

107. UDP-N-acetylglucosamine 2-epimerase (UAG2E), EC 5.1.3.14
   UDP-N-acetyl-D-glucosamine ⇌ UDP-N-acetyl-D-mannosamine  (cytosol)
   Genes: wecB [b3786]

108. UDP-N-acetyl-D-mannosamine oxidoreductase (UACMAMO), EC 1.1.1.336
   UDP-N-acetyl-D-mannosamine + H2O + 2 Nicotinamide adenine dinucleotide → 3 H+ + UDP-N-acetyl-D-mannosaminouronate + 2 Nicotinamide adenine dinucleotide - reduced  (cytosol)
   Genes: wecC [b3787]

109. UDP-N-acetylglucosamine 1-carboxyvinyltransferase (UAGCVT), EC 2.5.1.7
   UDP-N-acetyl-D-glucosamine + Phosphoenolpyruvate → Phosphate + UDP-N-acetyl-3-O-(1-carboxyvinyl)-D-glucosamine  (cytosol)
   Genes: murA [b3189]

110. UDP-N-acetylenolpyruvoylglucosamine reductase (UAPGR), EC 1.3.1.98
   Nicotinamide adenine dinucleotide phosphate - reduced + H+ + UDP-N-acetyl-3-O-(1-carboxyvinyl)-D-glucosamine → Nicotinamide adenine dinucleotide phosphate + UDP-N-acetylmuramate  (cytosol)
   Genes: murB [b3972]

111. UDP-N-acetylmuramoyl-L-alanine synthetase (UAMAS), EC 6.3.2.8
   L-Alanine + ATP + UDP-N-acetylmuramate → Phosphate + UDP-N-acetylmuramoyl-L-alanine + H+ + ADP  (cytosol)
   Genes: murC [b0091]

112. UDP-N-acetylmuramoyl-L-alanyl-D-glutamate synthetase (UAMAGS), EC 6.3.2.9
   D-Glutamate + UDP-N-acetylmuramoyl-L-alanine + ATP → UDP-N-acetylmuramoyl-L-alanyl-D-glutamate + Phosphate + H+ + ADP  (cytosol)
   Genes: murD [b0088]

113. UDP-N-acetylmuramoyl-L-alanyl-D-glutamyl-meso-2,6-diaminopimelate synthetase (UAAGDS), EC 6.3.2.13
   UDP-N-acetylmuramoyl-L-alanyl-D-glutamate + meso-2,6-Diaminoheptanedioate + ATP → Phosphate + H+ + ADP + UDP-N-acetylmuramoyl-L-alanyl-D-gamma-glutamyl-meso-2,6-diaminopimelate  (cytosol)
   Genes: murE [b0085]

114. glucose-1-phosphate thymidylyltransferase (G1PTT), EC 2.7.7.24
   dTTP + H+ + D-Glucose 1-phosphate → Diphosphate + dTDPglucose  (cytosol)
   Genes: rffH [b3789] or rfbA [b2039]

115. dTDPglucose 4,6-dehydratase (TDPGDH), EC 4.2.1.46
   dTDPglucose → H2O + dTDP-4-dehydro-6-deoxy-D-glucose  (cytosol)
   Genes: rfbB [b2041] or rffG [b3788]

116. dTDP-4-amino-4,6-dideoxy-D-glucose transaminase (TDPAGTA), EC 2.6.1.59
   L-Glutamate + dTDP-4-dehydro-6-deoxy-D-glucose → 2-Oxoglutarate + dTDP-4-amino-4,6-dideoxy-D-galactose  (cytosol)
   Genes: wecE [b3791]

117. dTDP-4-amino-4,6-dideoxy-D-glucose acetyltransferase (TDPADGAT), EC 2.3.1.210
   Acetyl-CoA + dTDP-4-amino-4,6-dideoxy-D-galactose → dTDP-4-acetamido-4,6-dideoxy-D-galactose + H+ + Coenzyme A  (cytosol)
   Genes: rffC [b3790]

118. dTDP-4-dehydrorhamnose 3,5-epimerase (TDPDRE), EC 5.1.3.13
   dTDP-4-dehydro-6-deoxy-D-glucose → dTDP-4-dehydro-6-deoxy-L-mannose  (cytosol)
   Genes: rfbC [b2038]

119. dTDP-4-dehydrorhamnose reductase (TDPDRR), EC 1.1.1.133
   Nicotinamide adenine dinucleotide phosphate - reduced + H+ + dTDP-4-dehydro-6-deoxy-L-mannose → dTDP-L-rhamnose + Nicotinamide adenine dinucleotide phosphate  (cytosol)
   Genes: rfbD [b2040]

120. UTP-glucose-1-phosphate uridylyltransferase (irreversible) (GALUi), EC 2.7.7.64, 2.7.7.9
   UTP + H+ + D-Glucose 1-phosphate → Diphosphate + UDPglucose  (cytosol)
   Genes: galU [b1236]

121. UDPglucose 6-dehydrogenase (UDPGD), EC 1.1.1.22
   H2O + UDPglucose + 2 Nicotinamide adenine dinucleotide → UDP-D-glucuronate + 3 H+ + 2 Nicotinamide adenine dinucleotide - reduced  (cytosol)
   Genes: ugd [b2028]

122. glutamine-fructose-6-phosphate transaminase (GF6PTA), EC 2.6.1.16
   L-Glutamine + D-Fructose 6-phosphate → L-Glutamate + D-Glucosamine 6-phosphate  (cytosol)
   Genes: glmS [b3729]

123. phosphoglucosamine mutase (PGAMT), EC 5.4.2.10
   D-Glucosamine 1-phosphate ⇌ D-Glucosamine 6-phosphate  (cytosol)
   Genes: glmM [b3176]

124. glutamate racemase (GLUR), EC 5.1.1.3
   D-Glutamate ⇌ L-Glutamate  (cytosol)
   Genes: murI [b3967]

125. myo-inositol 1-phosphatase (MI1PP), EC 3.1.3.25
   1D-myo-Inositol 1-phosphate + H2O → Phosphate + myo-Inositol  (cytosol)
   Genes: suhB [b2533]

126. undecaprenyl-diphosphatase (UDCPDP)
   H2O + Undecaprenyl diphosphate → Undecaprenyl phosphate + H+ + Phosphate  (cytosol)
   Genes: ybjG [b0841] or bacA [b3057] or pgpB [b1278]

127. undecaprenyl-diphosphatase (periplasm) (UDCPDPpp)
   Undecaprenyl diphosphate + H2O → H+ + Undecaprenyl phosphate + Phosphate  (periplasm)
   Genes: bacA [b3057] or ybjG [b0841] or pgpB [b1278]

128. UDPgalactopyranose mutase (UDPGALM), EC 5.4.99.9
   UDPgalactose → UDP-D-galacto-1,4-furanose  (cytosol)
   Genes: glf [b2036]

129. GDP-4-dehydro-6-deoxy-D-mannose epimerase (GDMANE), EC 5
   GDP-4-dehydro-6-deoxy-D-mannose → GDP-4-oxo-L-fucose  (cytosol)
   Genes: fcl [b2052]

130. GDP-4-oxo-L-fucose reductase (GOFUCR), EC 1.1.1.271
   Nicotinamide adenine dinucleotide phosphate - reduced + H+ + GDP-4-oxo-L-fucose → GDP-L-fucose + Nicotinamide adenine dinucleotide phosphate  (cytosol)
   Genes: fcl [b2052]

131. GDP-mannose mannosyl hydrolase (GDPMNH)
   H2O + GDP-D-mannose → H+ + D-Mannose + GDP  (cytosol)
   Genes: gmm [b2051]

132. GDP-mannose phyrophosphatase (GDPMNP), EC 3.6.1.-, 3.6.1.21
   H2O + GDP-D-mannose → GMP + 2 H+ + D-Mannose 1-phosphate  (cytosol)
   Genes: nudK [b2467]

133. mannose-1-phosphate guanylyltransferase (GDP) (MAN1PT2), EC 2.7.7.22
   H+ + D-Mannose 1-phosphate + GDP → GDP-D-mannose + Phosphate  (cytosol)
   Genes: cpsB [b2049]

134. GDP-D-mannose dehydratase (GMAND), EC 4.2.1.47
   GDP-D-mannose → H2O + GDP-4-dehydro-6-deoxy-D-mannose  (cytosol)
   Genes: gmd [b2053]